Oxidative Phosphorylation in an organism or community that the file does not name
Subsystem of ModelinRefCondition_sqdg181_9_c (bgoli/cbmpy-dev), a genome-scale metabolic model of an organism or community that the file does not name. It holds 16 reactions.
The model file names no subsystems; reactions are grouped by the subsystem or pathway that their identifiers have in BiGG, VMH, KEGG or MetaCyc, so a group may be only a fragment of its pathway.

1. ATP synthase (four protons for one ATP) (periplasm) (ATPS4rpp), EC 3.6.3.14
   3 ADP [cytosol] + 3 Phosphate [cytosol] + 14 H+ [periplasm] => 3 ATP [cytosol] + 11 H+ [cytosol] + 3 H2O [cytosol]

2. NAD(P)H dehydrogenase (plastoquinone-8 & 3 protons) (tilacoide) (NDH1_1u)
   4 H+ [cytosol] + NADPH [cytosol] + Plastoquinone [thylakoid lumen] => NADP+ [cytosol] + 3 H+ [thylakoid lumen] + Plastoquinol [thylakoid lumen]

3. NAD transhydrogenase (NADTRHD), EC 1.6.1.1, 1.6.1.2, 1.6.1.3
   NAD+ + NADPH => NADH + NADP+  (cytosol)

4. thioredoxin reductase (NADPH) (TRDR), EC 1.6.4.5, 1.8.1.9
   H+ + NADPH + Oxidized thioredoxin => NADP+ + Reduced thioredoxin  (cytosol)

5. NAD(P)H dehydrogenase (plastoquinone-8 & 3 protons) (tilacoide) (NDH1_2u)
   4 H+ [cytosol] + NADH [cytosol] + Plastoquinone [thylakoid lumen] => NAD+ [cytosol] + 3 H+ [thylakoid lumen] + Plastoquinol [thylakoid lumen]

6. Succinate dehyrdogenase (SUCD4)
   Ubiquinone-8 [cytosol] + FADH2 [extracellular space] <=> Ubiquinol-8 [cytosol] + FAD [cytosol]

7. ATP synthetase(u) (ATPSu)
   3 ADP [cytosol] + 3 Phosphate [cytosol] + 14 H+ [thylakoid lumen] => 3 ATP [cytosol] + 11 H+ [cytosol] + 3 H2O [cytosol]

8. NADH dehydrogenase 2 (plastoquinone-8) (tilacoide) (NDH2_syn)
   H+ [cytosol] + NADH [cytosol] + Plastoquinone [thylakoid lumen] => NAD+ [cytosol] + Plastoquinol [thylakoid lumen]

9. NADH dehydrogenase (ubiquinone-8 ) (NADH5)
   H+ + NADH + Ubiquinone-8 => NAD+ + Ubiquinol-8  (cytosol)

10. NAD(P)H dehydrogenase (plastoquinone-8 & 3 protons) (periplasm) (NDH1_1p)
   4 H+ [cytosol] + NADPH [cytosol] + Plastoquinone [periplasm] => NADP+ [cytosol] + 3 H+ [periplasm] + Plastoquinol [periplasm]

11. cytochrome b6/f complex periplasm (CBFC2pp)
   2 H+ [cytosol] + Plastoquinol [periplasm] + 2 Ferricytochrome c6 [periplasm] => 4 H+ [periplasm] + Plastoquinone [periplasm] + 2 Ferrocytochrome c6 [periplasm]

12. cytochrome c oxidase, synechocystis (2 protons) (CYO1bpp_syn)
   4 H+ [cytosol] + 2 Ferrocytochrome c6 [periplasm] + 0.5 O2 [periplasm] => 2 H+ [periplasm] + 2 Ferricytochrome c6 [periplasm] + H2O [periplasm]

13. NAD(P)H dehydrogenase (plastoquinone-8 & 3 protons) (periplasm) (NDH1_2p)
   4 H+ [cytosol] + NADH [cytosol] + Plastoquinone [periplasm] => NAD+ [cytosol] + 3 H+ [periplasm] + Plastoquinol [periplasm]

14. cytochrome oxidase bd (plastocianine-8_ 2 protons) (periplasm) (CYTBDpp)
   Plastoquinol + 0.5 O2 => Plastoquinone + H2O  (periplasm)

15. cytochrome b6/f complex periplasm (CBFCpp)
   2 H+ [cytosol] + 2 Plastocyanin(Cu2+) [periplasm] + Plastoquinol [periplasm] => 4 H+ [periplasm] + 2 Plastocyanin(Cu+) [periplasm] + Plastoquinone [periplasm]

16. cytochrome c oxidase, synechocystis (2 protons periplasm) (CYO1b2pp_syn)
   4 H+ [cytosol] + 2 Plastocyanin(Cu+) [periplasm] + 0.5 O2 [periplasm] => 2 H+ [periplasm] + 2 Plastocyanin(Cu2+) [periplasm] + H2O [periplasm]